AGORA2 Acinetobacter lwoffii ERR2221242: Ubiquinone and other terpenoid-quinone biosynthesis
Organism: Acinetobacter lwoffii ERR2221242
22 reactions and 6 genes.

- 2-Octaprenyl-3-methyl-6-methoxy-1,4-benzoquinone + NADPH + O2 => H2O + NADP+ + 2-Octaprenyl-3-methyl-5-hydroxy-6-methoxy-1,4-benzoquinone in the cytosol. oxidoreductase (EC 1.14.13.-), encoded by ERR2221242.contigs.RAST.CDS.1617.
- S-Adenosyl-L-methionine + 2-Octaprenyl-3-methyl-5-hydroxy-6-methoxy-1,4-benzoquinone <=> S-Adenosyl-L-homocysteine + Ubiquinone-8 in the cytosol. 3-demethylubiquinone-9 3-o-methyltransferase (EC 2.1.1.64), encoded by ERR2221242.contigs.RAST.CDS.2853.
- S-Adenosyl-L-homocysteine + H+ + Menaquinone 7 => 2-Demethylmenaquinone 7 + S-Adenosyl-L-methionine in the cytosol. S-adenosylmethione:2-demthylmenaquinone methyltransferase (menaquinone 7), reversed (EC 2.1.1.163), no gene assigned.
- 2-Demethylmenaquinone 7 + CO2 + NADH + Diphosphate => 1,4-Dihydroxy-2-naphthoate + all-trans-Heptaprenyl diphosphate + NAD+ in the cytosol. 1,4-dihydroxy-2-naphthoate polyprenyltransferase (EC 2.5.1.74), no gene assigned.
- 1,4-Dihydroxy-2-naphthoate + H+ + all-trans-Octaprenyl diphosphate => 2-Demethylmenaquinol 8 + CO2 + Diphosphate in the cytosol. 1,4-dihydroxy-2-naphthoate octaprenyltransferase (EC 2.5.1.74), no gene assigned.
- 2-Demethylmenaquinol 8 + S-Adenosyl-L-methionine => S-Adenosyl-L-homocysteine + H+ + Menaquinol 8 in the cytosol. S-adenosylmethione:2-demthylmenaquinole methyltransferase (menaquinone 8) (EC 2.1.1.163), no gene assigned.
- 2-Octaprenyl-3-methyl-5-hydroxy-6-methoxy-1,4-benzoquinol + S-Adenosyl-L-methionine => S-Adenosyl-L-homocysteine + H+ + Ubiquinol-8 in the cytosol. 3-Dimethylubiquinonol 3-methyltransferase (EC 2.1.1.64), no gene assigned.
- 2-Octaprenyl-6-hydroxyphenol + S-Adenosyl-L-methionine => 2-Octaprenyl-6-methoxyphenol + S-Adenosyl-L-homocysteine + H+ in the cytosol. 2-octaprenyl-6-hydroxyphenol methylase (EC 2.1.1.222, 2.1.1.64), encoded by ERR2221242.contigs.RAST.CDS.2853.
- 2-Octaprenyl-6-methoxyphenol + O2 => 2-Octaprenyl-6-methoxy-1,4-benzoquinone + H2O in the cytosol. 2-octaprenyl-6-methoxyphenol hydroxylase (EC 1.14.13.-), encoded by ERR2221242.contigs.RAST.CDS.1618.
- 2-Octaprenyl-6-methoxyphenol + 2 ATP + 3 H2O + NAD+ => 2-Octaprenyl-6-methoxy-1,4-benzoquinol + 2 ADP + 3 H+ + NADH + 2 phosphate in the cytosol. 2-octaprenyl-6-methoxyphenol hydroxylase (anaerobic) (EC 1.14.13.-), no gene assigned.
- 2-Octaprenyl-6-methoxy-1,4-benzoquinol + S-Adenosyl-L-methionine => 2-Octaprenyl-3-methyl-6-methoxy- 1,4-benzoquinol + S-Adenosyl-L-homocysteine + H+ in the cytosol. 2-Octaprenyl-6-methoxy-benzoquinol methylase (EC 2.1.1.201), no gene assigned.
- 2-Octaprenyl-3-methyl-6-methoxy- 1,4-benzoquinol + 2 ATP + 3 H2O + NAD+ => 2-Octaprenyl-3-methyl-5-hydroxy-6-methoxy-1,4-benzoquinol + 2 ADP + 3 H+ + NADH + 2 phosphate in the cytosol. 2-Octaprenyl-3-methyl-6-methoxy-1,4-benzoquinol hydroxylase (anaerobic) (EC 1.14.13.-), no gene assigned.
- chorismate => 4-hydroxybenzoate + Pyruvate in the cytosol. Chorismate pyruvate lyase (EC 4.1.3.40), encoded by ERR2221242.contigs.RAST.CDS.756.
- 4-hydroxybenzoate + all-trans-Octaprenyl diphosphate => 3-Octaprenyl-4-hydroxybenzoate + Diphosphate in the cytosol. Hydroxybenzoate octaprenyltransferase (EC 2.5.1.39), encoded by ERR2221242.contigs.RAST.CDS.757.
- 3-Octaprenyl-4-hydroxybenzoate + H+ => 2-Octaprenylphenol + CO2 in the cytosol. Octaprenyl-hydroxybenzoate decarboxylase (EC 4.1.1.-), no gene assigned.
- 2-Octaprenylphenol + H+ + NADPH + O2 => 2-Octaprenyl-6-hydroxyphenol + H2O + NADP+ in the cytosol. R04987 (EC 1.14.13.-), encoded by ERR2221242.contigs.RAST.CDS.1686.
- 2-Octaprenylphenol + 2 ATP + 3 H2O + NAD+ => 2-Octaprenyl-6-hydroxyphenol + 2 ADP + 3 H+ + NADH + 2 phosphate in the cytosol. 2-Octaprenylphenol hydroxylase (anaerobic), no gene assigned.
- 2-Oxoglutarate + H+ + Isochorismate <=> 2-Succinyl-6-hydroxy-2,4-cyclohexadiene-1-carboxylate + CO2 + Pyruvate in the cytosol. 2 succinyl 6 hydroxy 2 4 cyclohexadiene 1 carboxylate synthase (EC 4.2.99.20, 2.2.1.9), no gene assigned.
- 2-Succinyl-6-hydroxy-2,4-cyclohexadiene-1-carboxylate => H2O + o-Succinylbenzoate in the cytosol. O-succinylbenzoate-CoA synthase (EC 4.2.1.-), no gene assigned.
- ATP + CoA + o-Succinylbenzoate => AMP + Diphosphate + O-Succinylbenzoyl-CoA in the cytosol. o-succinylbenzoate-CoA ligase (EC 6.2.1.26), no gene assigned.
- O-Succinylbenzoyl-CoA => CoA + 1,4-Dihydroxy-2-naphthoate in the cytosol. naphthoate synthase (EC 4.1.3.36), no gene assigned.
- chorismate <=> Isochorismate in the cytosol. isochorismate synthase (EC 5.4.99.6), no gene assigned.

Genes: ERR2221242.contigs.RAST.CDS.1617, ERR2221242.contigs.RAST.CDS.1618, ERR2221242.contigs.RAST.CDS.756, ERR2221242.contigs.RAST.CDS.2853, ERR2221242.contigs.RAST.CDS.757, ERR2221242.contigs.RAST.CDS.1686